Path2Models BMID000000140523: Glycine, serine and threonine metabolism
Organism: Corynebacterium diphtheriae (strain ATCC 27012 / C7 (beta))
30 reactions and 48 genes.
The model assigns no subsystems; reactions are grouped by the KEGG pathway of their KEGG reaction, so a group may be only a fragment of its pathway. Arrows are two-way because the pipeline did not curate directions.

1. ATP:L-aspartate 4-phosphotransferase (MNXR861_i), EC 2.7.2.4
   ATP + L-aspartate(1-) ⇌ 4-phosphonato-L-aspartic acid(2-) + ADP  (intracellular)
   Genes: CDC7B_0224 or MetaCyc_GHGE_237_MONOMER

2. L-Aspartate-4-semialdehyde:NADP+ oxidoreductase (phosphorylating) (MNXR832_i), EC 1.2.1.11
   H(+) + 4-phosphonato-L-aspartic acid(2-) + NADPH ⇌ L-aspartate 4-semialdehyde + NADP(+) + phosphate  (intracellular)
   Genes: CDC7B_0225 or MetaCyc_GHGE_238_MONOMER

3. L-Homoserine:NAD+ oxidoreductase (MNXR3044_i), EC 1.1.1.3
   H(+) + NADH(2-) + L-aspartate 4-semialdehyde ⇌ L-homoserine zwitterion + NAD(+)  (intracellular)
   Genes: CDC7B_0955

4. ATP:L-homoserine O-phosphotransferase (MNXR3047_i), EC 2.7.1.39
   H(+) + O-phosphonato-L-homoserine(2-) + ADP ⇌ ATP + L-homoserine zwitterion  (intracellular)
   Genes: CDC7B_0956 or MetaCyc_GHGE_981_MONOMER

5. L-homoserine:NADP+ oxidoreductase (MNXR3045_i), EC 1.1.1.3
   H(+) + L-aspartate 4-semialdehyde + NADPH ⇌ L-homoserine zwitterion + NADP(+)  (intracellular)
   Genes: CDC7B_0955 or MetaCyc_GHGE_980_MONOMER

6. p-Cumic alcohol:NADP+ oxidoreductase (MNXR947_i), EC 1.2.1.8
   H2O + betaine aldehyde + NADP(+) ⇌ 2 H(+) + betaine + NADPH  (intracellular)
   Genes: CDC7B_2182

7. p-cumic alcohol:NAD+ oxidoreductase (MNXR946_i), EC 1.2.1.3, 1.2.1.8
   H2O + betaine aldehyde + NAD(+) ⇌ 2 H(+) + NADH(2-) + betaine  (intracellular)
   Genes: CDC7B_2182 or MetaCyc_GHGE_2241_MONOMER

8. Trimethylaminoacetate:L-homosysteine S-methyltransferase (MNXR949_i), EC 2.1.1.5
   homocysteine zwitterion + betaine ⇌ N,N-dimethylglycine zwitterion + L-methionine zwitterion  (intracellular)
   Genes: CDC7B_1253 or CDC7B_2145

9. 3-Phospho-D-glycerate:NAD+ 2-oxidoreductase (MNXR4184_i), EC 1.1.1.95
   H(+) + NADH(2-) + 3-phospho-hydroxypyruvate ⇌ 3-phospho-D-glycerate + NAD(+)  (intracellular)
   Genes: CDC7B_1024 or MetaCyc_GHGE_1049_MONOMER

10. 2-Phospho-D-glycerate 2,3-phosphomutase (MNXR4195_i), EC 5.4.2.1, 5.4.2.4
   3-phospho-D-glycerate ⇌ 2-phospho-D-glycerate  (intracellular)
   Genes: CDC7B_0333 or CDC7B_1662 or CDC7B_1755 or CDC7B_2219 or MetaCyc_GHGE_347_MONOMER or MetaCyc_GHGE_369_MONOMER or MetaCyc_GHGE_1703_MONOMER or MetaCyc_GHGE_1797_MONOMER or MetaCyc_GHGE_2278_MONOMER

11. ATP:(R)-glycerate 2-phosphotransferase (MNXR2757_i), EC 2.7.1.165, 2.7.1.31
   H(+) + 2-phospho-D-glycerate + ADP ⇌ D-glycerate + ATP  (intracellular)
   Genes: MetaCyc_GHGE_1587_MONOMER

12. ATP:(R)-glycerate 3-phosphotransferase (MNXR2756_i), EC 2.7.1.31
   H(+) + 3-phospho-D-glycerate + ADP ⇌ D-glycerate + ATP  (intracellular)
   Genes: CDC7B_1546 or MetaCyc_GHGE_1587_MONOMER

13. D-Glycerate:NADP+ 2-oxidoreductase (MNXR3016_i), EC 1.1.1.79, 1.1.1.81, 1.1.1.92
   H(+) + 3-hydroxypyruvate + NADPH ⇌ D-glycerate + NADP(+)  (intracellular)

14. R08558 (MNXR18214_i), EC 1.1.1.-, 1.1.1.1
   H(+) + betaine aldehyde + NADPH ⇌ NADP(+) + choline  (intracellular)
   Genes: CDC7B_2184

15. choline:acceptor 1-oxidoreductase (MNXR56289_i), EC 1.1.99.1
   choline + an oxidized electron acceptor ⇌ AH2 + betaine aldehyde  (intracellular)
   Genes: CDC7B_2184 or MetaCyc_GHGE_2243_MONOMER

16. R08557 (MNXR1151_i), EC 1.1.1.-, 1.1.1.1, 1.1.99.1
   H(+) + NADH(2-) + betaine aldehyde ⇌ NAD(+) + choline  (intracellular)
   Genes: CDC7B_2184 or MetaCyc_GHGE_2243_MONOMER

17. dihydrolipoylprotein:NAD+ oxidoreductase (MNXR2572_i), EC 1.8.1.4
   H(+) + NADH(2-) + lipoylprotein ⇌ dihydrolipoylprotein + NAD(+)  (intracellular)
   Genes: CDC7B_0313 or CDC7B_0598

18. S-aminomethyldihydrolipoylprotein:(6S)-tetrahydrofolate aminomethyltransferase (ammonia-forming) (MNXR55550_i), EC 2.1.2.10
   NH4(+) + dihydrolipoylprotein + (6R)-5,10-methylenetetrahydrofolate ⇌ (6S)-5,6,7,8-tetrahydrofolate + S(8)-aminomethyldihydrolipoylprotein  (intracellular)
   Genes: CDC7B_0847

19. 5,10-Methylenetetrahydrofolate:glycine hydroxymethyltransferase (MNXR2619_i), EC 2.1.2.1
   (6R)-5,10-methylenetetrahydrofolate + H2O + glycine ⇌ L-serine + (6S)-5,6,7,8-tetrahydrofolate  (intracellular)
   Genes: CDC7B_0847 or MetaCyc_GHGE_871_MONOMER

20. O-phospho-L-serine phosphohydrolase (MNXR4486_i), EC 3.1.3.2, 3.1.3.26, 3.1.3.3, 3.1.3.8
   H2O + O-phospho-L-serine ⇌ L-serine + phosphate  (intracellular)
   Genes: CDC7B_1823 or MetaCyc_GHGE_1871_MONOMER

21. L-serine ammonia-lyase (MNXR4812_i), EC 4.2.1.13, 4.3.1.15, 4.3.1.17, 4.3.1.19
   NH4(+) + pyruvate ⇌ L-serine  (intracellular)
   Genes: CDC7B_0432 or CDC7B_1351 or CDC7B_1577 or MetaCyc_GHGE_450_MONOMER or MetaCyc_GHGE_1387_MONOMER

22. L-serine hydro-lyase [adding 1-C-(indol-3-yl)glycerol 3-phosphate; L-tryptophan and glyceraldehyde-3-phosphate-forming] (MNXR5139_i), EC 4.2.1.20
   H2O + D-glyceraldehyde 3-phosphate + L-tryptophan zwitterion ⇌ L-serine + (1S,2R)-1-C-(indol-3-yl)glycerol 3-phosphate(2-)  (intracellular)
   Genes: CDC7B_2323 or CDC7B_2332 or MetaCyc_GHGE_2385_MONOMER or MetaCyc_GHGE_2394_MONOMER

23. L-Serine:glyoxylate aminotransferase (MNXR5465_i), EC 2.6.1.45
   L-serine + glyoxylate ⇌ glycine + 3-hydroxypyruvate  (intracellular)
   Genes: CDC7B_0847

24. L-serine hydro-lyase (adding homocysteine; L-cystathionine-forming) (MNXR1363_i), EC 4.2.1.22
   H2O + L-cystathionine dizwitterion ⇌ homocysteine zwitterion + L-serine  (intracellular)
   Genes: MetaCyc_GHGE_1901_MONOMER

25. L-threonine:NAD+ oxidoreductase (MNXR5057_i), EC 1.1.1.103
   2 H(+) + NADH(2-) + L-2-amino-3-oxobutanoate ⇌ L-threonine zwitterion + NAD(+)  (intracellular)

26. L-threonine ammonia-lyase (2-oxobutanoate-forming) (MNXR5058_i), EC 4.3.1.19
   NH4(+) + 2-oxobutanoate ⇌ L-threonine zwitterion  (intracellular)
   Genes: CDC7B_1577 or MetaCyc_GHGE_450_MONOMER or MetaCyc_GHGE_1387_MONOMER or MetaCyc_GHGE_1618_MONOMER

27. O-phospho-L-homoserine phosphate-lyase (adding water;L-threonine-forming) (MNXR5064_i), EC 4.2.3.1, 4.2.99.2
   O-phosphonato-L-homoserine(2-) + H2O ⇌ L-threonine zwitterion + phosphate  (intracellular)
   Genes: CDC7B_1649 or MetaCyc_GHGE_1690_MONOMER

28. 3-Phosphoserine:2-oxoglutarate aminotransferase (MNXR32268_i), EC 2.6.1.52
   2-oxoglutarate + O-phospho-L-serine ⇌ 3-phospho-hydroxypyruvate + L-glutamate  (intracellular)
   Genes: CDC7B_0727 or MetaCyc_GHGE_748_MONOMER

29. L-cystathionine cysteine-lyase (deaminating; 2-oxobutanoate-forming) (MNXR1358_i), EC 4.4.1.1
   H2O + L-cystathionine dizwitterion ⇌ NH4(+) + 2-oxobutanoate + L-cysteine zwitterion  (intracellular)
   Genes: MetaCyc_GHGE_1901_MONOMER

30. aminoacetone:oxygen oxidoreductase(deaminating) (MNXR314_i), EC 1.4.3.21, 1.4.3.4
   NH4(+) + hydrogen peroxide + methylglyoxal ⇌ ammonioacetone + H2O + dioxygen  (intracellular)

Genes: CDC7B_0333, CDC7B_1662, CDC7B_1755, CDC7B_2219, MetaCyc_GHGE_347_MONOMER, MetaCyc_GHGE_369_MONOMER, MetaCyc_GHGE_1703_MONOMER, MetaCyc_GHGE_1797_MONOMER, MetaCyc_GHGE_2278_MONOMER, CDC7B_2184, MetaCyc_GHGE_2243_MONOMER, CDC7B_2182, MetaCyc_GHGE_2241_MONOMER, CDC7B_1546, MetaCyc_GHGE_1587_MONOMER, CDC7B_1024, MetaCyc_GHGE_1049_MONOMER, CDC7B_0224, MetaCyc_GHGE_237_MONOMER, CDC7B_0727, MetaCyc_GHGE_748_MONOMER, CDC7B_1823, MetaCyc_GHGE_1871_MONOMER, CDC7B_0847, MetaCyc_GHGE_871_MONOMER, CDC7B_1577, MetaCyc_GHGE_450_MONOMER, MetaCyc_GHGE_1387_MONOMER, MetaCyc_GHGE_1618_MONOMER, CDC7B_1649, MetaCyc_GHGE_1690_MONOMER, CDC7B_0225, MetaCyc_GHGE_238_MONOMER, CDC7B_0432, CDC7B_1351, CDC7B_0956, MetaCyc_GHGE_981_MONOMER, CDC7B_0955, MetaCyc_GHGE_980_MONOMER, CDC7B_0313, CDC7B_0598, CDC7B_2323, CDC7B_2332, MetaCyc_GHGE_2385_MONOMER, MetaCyc_GHGE_2394_MONOMER, CDC7B_1253, CDC7B_2145, MetaCyc_GHGE_1901_MONOMER